Skeletal Muscle ['T3(81374)'] (ACabbia/tissueModels-distance): Transport, Lysosomal (part 2 of 2)
Organism: an organism or community that the file does not name
29 reactions and 23 genes.
The model file names no subsystems; reactions are grouped by the subsystem or pathway that their identifiers have in BiGG, VMH, KEGG or MetaCyc, so a group may be only a fragment of its pathway.

reaction | equation | compartment | EC | gene rule | PMID
(continued) and HGNC:864) or (HGNC:13527 and HGNC:16832 and HGNC:18264 and HGNC:18266 and HGNC:18303 and HGNC:18481 and HGNC:851 and HGNC:854 and HGNC:855 and HGNC:857 and HGNC:861 and HGNC:862 and HGNC:863) or (HGNC:13527 and HGNC:16832 and HGNC:18264 and HGNC:18266 and HGNC:18303 and HGNC:18481 and HGNC:851 and HGNC:854 and HGNC:855 and HGNC:857 and HGNC:861 and HGNC:863 and HGNC:864) or (HGNC:13527 and HGNC:16832 and HGNC:18264 and HGNC:18266 and HGNC:18303 and HGNC:851 and HGNC:853 and HGNC:855 and HGNC:857 and HGNC:861 and HGNC:862 and HGNC:863 and HGNC:865) or (HGNC:13527 and HGNC:16832 and HGNC:18264 and HGNC:18266 and HGNC:18303 and HGNC:851 and HGNC:853 and HGNC:855 and HGNC:857 and HGNC:861 and HGNC:862 and HGNC:863 and HGNC:866) or (HGNC:13527 and HGNC:16832 and HGNC:18264 and HGNC:18266 and HGNC:18303 and HGNC:851 and HGNC:853 and HGNC:855 and HGNC:857 and HGNC:861 and HGNC:863 and HGNC:864 and HGNC:865) or (HGNC:13527 and HGNC:16832 and HGNC:18264 and HGNC:18266 and HGNC:18303 and HGNC:851 and HGNC:853 and HGNC:855 and HGNC:857 and HGNC:861 and HGNC:863 and HGNC:864 and HGNC:866) or (HGNC:13527 and HGNC:16832 and HGNC:18264 and HGNC:18266 and HGNC:18303 and HGNC:851 and HGNC:854 and HGNC:855 and HGNC:857 and HGNC:861 and HGNC:862 and HGNC:863 and HGNC:865) or (HGNC:13527 and HGNC:16832 and HGNC:18264 and HGNC:18266 and HGNC:18303 and HGNC:851 and HGNC:854 and HGNC:855 and HGNC:857 and HGNC:861 and HGNC:862 and HGNC:863 and HGNC:866) or (HGNC:13527 and HGNC:16832 and HGNC:18264 and HGNC:18266 and HGNC:18303 and HGNC:851 and HGNC:854 and HGNC:855 and HGNC:857 and HGNC:861 and HGNC:863 and HGNC:864 and HGNC:865) or (HGNC:13527 and HGNC:16832 and HGNC:18264 and HGNC:18266 and HGNC:18303 and HGNC:851 and HGNC:854 and HGNC:855 and HGNC:857 and HGNC:861 and HGNC:863 and HGNC:864 and HGNC:866) or (HGNC:13527 and HGNC:16832 and HGNC:18265 and HGNC:18266 and HGNC:18303 and HGNC:18481 and HGNC:851 and HGNC:853 and HGNC:855 and HGNC:856 and HGNC:857 and HGNC:861 and HGNC:863) or (HGNC:13527 and HGNC:16832 and HGNC:18265 and HGNC:18266 and HGNC:18303 and HGNC:18481 and HGNC:851 and HGNC:854 and HGNC:855 and HGNC:856 and HGNC:857 and HGNC:861 and HGNC:863) or (HGNC:13527 and HGNC:16832 and HGNC:18265 and HGNC:18266 and HGNC:18303 and HGNC:851 and HGNC:853 and HGNC:855 and HGNC:856 and HGNC:857 and HGNC:861 and HGNC:863 and HGNC:865) or (HGNC:13527 and HGNC:16832 and HGNC:18265 and HGNC:18266 and HGNC:18303 and HGNC:851 and HGNC:853 and HGNC:855 and HGNC:856 and HGNC:857 and HGNC:861 and HGNC:863 and HGNC:866) or (HGNC:13527 and HGNC:16832 and HGNC:18265 and HGNC:18266 and HGNC:18303 and HGNC:851 and HGNC:854 and HGNC:855 and HGNC:856 and HGNC:857 and HGNC:861 and HGNC:863 and HGNC:865) or (HGNC:13527 and HGNC:16832 and HGNC:18265 and HGNC:18266 and HGNC:18303 and HGNC:851 and HGNC:854 and HGNC:855 and HGNC:856 and HGNC:857 and HGNC:861 and HGNC:863 and HGNC:866) or (HGNC:13527 and HGNC:16832 and HGNC:18266 and HGNC:18303 and HGNC:18481 and HGNC:851 and HGNC:853 and HGNC:855 and HGNC:856 and HGNC:857 and HGNC:861 and HGNC:862 and HGNC:863) or (HGNC:13527 and HGNC:16832 and HGNC:18266 and HGNC:18303 and HGNC:18481 and HGNC:851 and HGNC:853 and HGNC:855 and HGNC:856 and HGNC:857 and HGNC:861 and HGNC:863 and HGNC:864) or (HGNC:13527 and HGNC:16832 and HGNC:18266 and HGNC:18303 and HGNC:18481 and HGNC:851 and HGNC:854 and HGNC:855 and HGNC:856 and HGNC:857 and HGNC:861 and HGNC:862 and HGNC:863) or (HGNC:13527 and HGNC:16832 and HGNC:18266 and HGNC:18303 and HGNC:18481 and HGNC:851 and HGNC:854 and HGNC:855 and HGNC:856 and HGNC:857 and HGNC:861 and HGNC:863 and HGNC:864) or (HGNC:13527 and HGNC:16832 and HGNC:18266 and HGNC:18303 and HGNC:851 and HGNC:853 and HGNC:855 and HGNC:856 and HGNC:857 and HGNC:861 and HGNC:862 and HGNC:863 and HGNC:865) or (HGNC:13527 and HGNC:16832 and HGNC:18266 and HGNC:18303 and HGNC:851 and HGNC:853 and HGNC:855 and HGNC:856 and HGNC:857 and HGNC:861 and HGNC:862 and HGNC:863 and HGNC:866) or (HGNC:13527 and HGNC:16832 and HGNC:18266 and HGNC:18303 and HGNC:851 and HGNC:853 and HGNC:855 and HGNC:856 and HGNC:857 and HGNC:861 and HGNC:863 and HGNC:864 and HGNC:865) or (HGNC:13527 and HGNC:16832 and HGNC:18266 and HGNC:18303 and HGNC:851 and HGNC:853 and HGNC:855 and HGNC:856 and HGNC:857 and HGNC:861 and HGNC:863 and HGNC:864 and HGNC:866) or (HGNC:13527 and HGNC:16832 and HGNC:18266 and HGNC:18303 and HGNC:851 and HGNC:854 and HGNC:855 and HGNC:856 and HGNC:857 and HGNC:861 and HGNC:862 and HGNC:863 and HGNC:865) or (HGNC:13527 and HGNC:16832 and HGNC:18266 and HGNC:18303 and HGNC:851 and HGNC:854 and HGNC:855 and HGNC:856 and HGNC:857 and HGNC:861 and HGNC:862 and HGNC:863 and HGNC:866) or (HGNC:13527 and HGNC:16832 and HGNC:18266 and HGNC:18303 and HGNC:851 and HGNC:854 and HGNC:855 and HGNC:856 and HGNC:857 and HGNC:861 and HGNC:863 and HGNC:864 and HGNC:865) or (HGNC:13527 and HGNC:16832 and HGNC:18266 and HGNC:18303 and HGNC:851 and HGNC:854 and HGNC:855 and HGNC:856 and HGNC:857 and HGNC:861 and HGNC:863 and HGNC:864 and HGNC:866) | -
CoA transport in lysosome via diffusion | coenzyme A(4-) [cytoplasm] ⇌ coenzyme A(4-) [lysosome] | several | - | - | -
dephospho-CoA transport from lysosome via diffusion | 3'-dephospho-CoA(2-) [lysosome] ⇌ 3'-dephospho-CoA(2-) [cytoplasm] | several | - | - | -
L-fucose efflux from lysosome | L-fucose [lysosome] → L-fucose [cytoplasm] | several | - | - | -
galgluside hs intracellular transport | beta-D-galactosyl-(1->4)-beta-D-glucosyl-(1<->1)-N-acylsphingosine [cytoplasm] ⇌ beta-D-galactosyl-(1->4)-beta-D-glucosyl-(1<->1)-N-acylsphingosine [lysosome] | several | - | - | -
galactocerebroside intracellular transport | N-acyl-beta-D-galactosylsphingosine [cytoplasm] ⇌ N-acyl-beta-D-galactosylsphingosine [lysosome] | several | - | - | -
galactose efflux from lysosome | D-galactose [lysosome] → D-galactose [cytoplasm] | several | - | - | -
glucose efflux from lysosome | D-glucopyranose [lysosome] → D-glucopyranose [cytoplasm] | several | - | - | -
glucuronate transport into lysososme | D-glucuronate [cytoplasm] + H+ [cytoplasm] ⇌ D-glucuronate [lysosome] + H+ [lysosome] | several | - | HGNC:10933 | -
H2O transport, lysosomal | H2O [cytoplasm] ⇌ H2O [lysosome] | several | - | - | -
hyaluronan transport, extracellular to lysosome | hyaluronic acid [extracellular space] → hyaluronic acid [lysosome] | several | 3.2.1.35 | - | -
keratan sulfate II (core 2) transport, extracellular to lysosome | keratan sulfate II (core 2-linked) [extracellular space] → keratan sulfate II (core 2-linked) [lysosome] | several | - | - | -
keratan sulfate II (core 4) transport, extracellular to lysosome | keratan sulfate II (core 4-linked) [extracellular space] → keratan sulfate II (core 4-linked) [lysosome] | several | - | - | -
keratan sulfate I transport, extracellular to lysosome | keratan sulfate I [extracellular space] → keratan sulfate I [lysosome] | several | - | - | -
mannose efflux from lysosome | D-mannose [lysosome] → D-mannose [cytoplasm] | several | - | - | -
n2m2nmasn transport, extracellular to lysosome | N-Acetyl-beta-D-glucosaminyl-1,2-alpha-D-mannosyl-1,3-(N-acetyl-beta-D-glucosaminyl-1,2-alpha-D-mannosyl-1,6)-(N-acetyl-beta-D-glucosaminyl-1,4)-beta-D-mannosyl-1,4-N-acetyl-beta-D-glucosaminyl-R [extracellular space] → N-Acetyl-beta-D-glucosaminyl-1,2-alpha-D-mannosyl-1,3-(N-acetyl-beta-D-glucosaminyl-1,2-alpha-D-mannosyl-1,6)-(N-acetyl-beta-D-glucosaminyl-1,4)-beta-D-mannosyl-1,4-N-acetyl-beta-D-glucosaminyl-R [lysosome] | several | - | - | -
fatty acid intracellular transport | fatty acid anion [cytoplasm] ⇌ fatty acid anion [lysosome] | several | - | - | -
s2l2fn2m2masn transport, extracellular to lysosome | PA6 [extracellular space] → PA6 [lysosome] | several | - | - | -
Sulfate transport (lysosome) | sulfate [lysosome] ⇌ sulfate [cytoplasm] | several | - | - | -
sphingosine intracellular transport | sphingosine(1+) [cytoplasm] ⇌ sphingosine(1+) [lysosome] | several | - | - | -
udpacgal intracellular transport | UDP-N-acetyl-D-galactosamine(2-) [cytoplasm] ⇌ UDP-N-acetyl-D-galactosamine(2-) [lysosome] | several | - | - | -
udp intracellular transport | UDP(3-) [cytoplasm] ⇌ UDP(3-) [lysosome] | several | - | - | -
Vesicular transport | linoleate [lysosome] → linoleate [endoplasmic reticulum] | several | - | - | -
Vesicular transport | linoleate [lysosome] ⇌ linoleate [cytoplasm] | several | - | - | -
Facilitated diffusion | phosphate [lysosome] → phosphate [cytoplasm] | several | - | - | -
Vesicular transport | gamma-linolenate [cytoplasm] → gamma-linolenate [lysosome] | several | - | - | -
Vesicular transport | gamma-linolenate [lysosome] → gamma-linolenate [endoplasmic reticulum] | several | - | - | -